Sulfur metabolism - Arthrobacter sp. FB24
KEGG pathway art00920
Organism: Arthrobacter sp. FB24 (Prokaryotes > Bacteria > Actinomycetota > Arthrobacter)
The steps and any description are KEGG's general ones. This genome's genes are matched to them by orthology.
Class: Metabolism > Energy metabolism

Sulfur is an essential element for life and the metabolism of organic sulfur compounds plays an important role in the global sulfur cycle. Sulfur occurs in various oxidation states ranging from +6 in sulfate to -2 in sulfide (H2S). Sulfate reduction can occur in both an energy consuming assimilatory pathway and an energy producing dissimilatory pathway. The assimilatory pathway, which is found in a wide range of organisms, produces reduced sulfur compounds for the biosynthesis of S-containing amino acids and does not lead to direct excretion of sulfide. In the dissimilatory pathway, which is restricted to obligatory anaerobic bacterial and archaeal lineages, sulfate (or sulfur) is the terminal electron acceptor of the respiratory chain producing large quantities of inorganic sulfide. Both pathways start from the activation of sulfate by reaction with ATP to form adenylyl sulfate (APS). In the assimilatory pathway APS is converted to 3'-phosphoadenylyl sulfate (PAPS) and then reduced to sulfite, and sulfite is further reduced to sulfide by the assimilatory sulfite reductase. In the dissimilatory pathway APS is directly reduced to sulfite, and sulfite is further reduced to sulfide by the dissimilatory sulfite reductase. The capacity for oxidation of sulfur is quite widespread among bacteria and archaea, comprising phototrophs and chemolithoautotrophs. The SOX (sulfur-oxidation) system is a well-known sulfur oxidation pathway and is found in both photosynthetic and non-photosynthetic sulfur-oxidizing bacteria. Green sulfur bacteria and purple sulfur bacteria carry out anoxygenic photosynthesis with reduced sulfur compounds such as sulfide and elemental sulfur, as well as thiosulfate (in some species with the SOX system), as the electron donor for photoautotrophic growth. In some chemolithoautotrophic sulfur oxidizers (such as Thiobacillus denitrificans), it has been suggested that dissimilatory sulfur reduction enzymes operate in the reverse direction, forming a sulfur oxidation pathway from sulfite to APS and then to sulfate.

[Cysteine biosynthesis, serine => cysteine (module M00021, complete in this genome)]
1) L-Serine => O-Acetyl-L-serine. L-Serine + Acetyl-CoA <=> O-Acetyl-L-serine + CoA (R00586, EC 2.3.1.30). Catalysed by serine O-acetyltransferase: Arth_2447.
2) O-Acetyl-L-serine + Hydrogen sulfide => L-Cysteine. O-Acetyl-L-serine + Hydrogen sulfide <=> L-Cysteine + Acetate (R00897, EC 2.5.1.47). Catalysed by cysteine synthase: Arth_2446.

[Assimilatory sulfate reduction, sulfate => H2S (module M00176, partly present)]
1) Sulfate <=> Adenylyl sulfate. ATP + Sulfate <=> Diphosphate + Adenylyl sulfate (R00529, EC 2.7.7.4). Catalysed by sulfate adenylyltransferase subunit 1: Arth_3122; sulfate adenylyltransferase subunit 2: Arth_3123.
2) Adenylyl sulfate => 3'-Phosphoadenylyl sulfate. Reaction R00509. No gene is listed for this step.
3) 3'-Phosphoadenylyl sulfate => Sulfite. Thioredoxin + 3'-Phosphoadenylyl sulfate <=> Thioredoxin disulfide + Sulfite + Adenosine 3',5'-bisphosphate (R02021, EC 1.8.4.8). Catalysed by phosphoadenosine phosphosulfate reductase: Arth_3124.
4) Sulfite <=> Hydrogen sulfide. Hydrogen sulfide + 6 Oxidized ferredoxin + 3 H2O <=> Sulfite + 6 Reduced ferredoxin + 6 H+ (R00859, EC 1.8.7.1). Catalysed by sulfite reductase (ferredoxin): Arth_3125.

[Further reactions]
* O-Succinyl-L-homoserine + Hydrogen sulfide => Succinate + L-Homocysteine. O-Succinyl-L-homoserine + Hydrogen sulfide <=> L-Homocysteine + Succinate (R01288, EC 2.5.1.48, 2.5.1.-). Catalysed by cystathionine gamma-synthase: Arth_0718, Arth_3061; O-succinylhomoserine sulfhydrylase: Arth_3860.
* Hydrogen sulfide => Polysulfide. n Hydrogen sulfide + n Quinone <=> Polysulfide + n Hydroquinone (R10152, EC 1.8.5.4). Catalysed by sulfide:quinone oxidoreductase: Arth_3237.
* Thiosulfate => Sulfite. Thiosulfate + Cyanide ion <=> Sulfite + Thiocyanate (R01931, EC 2.8.1.1). Catalysed by thiosulfate/3-mercaptopyruvate sulfurtransferase: Arth_1666, Arth_2635.
* L-Homoserine => O-Succinyl-L-homoserine. Succinyl-CoA + L-Homoserine <=> CoA + O-Succinyl-L-homoserine (R01777, EC 2.3.1.46). Catalysed by homoserine O-acetyltransferase/O-succinyltransferase: Arth_1318.
* Alkanesulfonate => Sulfite. Alkanesulfonate + Reduced FMN + Oxygen <=> Aldehyde + FMN + Sulfite + H2O (R07210, EC 1.14.14.5). Catalysed by FMN reductase: Arth_4115.
* Dimethyl sulfone => Methanesulfonic acid. Dimethyl sulfone + 2 Reduced FMN + 2 Oxygen <=> Methanesulfonic acid + Formaldehyde + 2 FMN + 2 H2O (R10203, EC 1.14.14.35). Catalysed by dimethylsulfone monooxygenase: Arth_0532.
* Methanesulfonic acid => Sulfite. Methanesulfonic acid + Reduced FMN + Oxygen <=> FMN + Sulfite + H2O + Formaldehyde (R10206, EC 1.14.14.34, 1.14.14.5). Catalysed by FMN reductase: Arth_4115.

[Other genes on the map]
* Arth_3117: NLPA lipoprotein [K15553]
* Arth_3780: NLPA lipoprotein [K15553]
* Arth_3115: binding-protein-dependent transport systems inner membrane component [K15554]
* Arth_3116: ABC transporter related protein [K15555; EC 7.6.2.14]

[Compounds on the reference map, across all species]
Acetate; Succinate; 3'-Phosphoadenylyl sulfate; Adenosine 3',5'-bisphosphate; Sulfate; L-Serine; L-Methionine; Acetaldehyde; Sulfur; Sulfite; L-Cysteine; L-Homocysteine; Adenylyl sulfate; Taurine; L-Homoserine; Hydrogen sulfide; Thiosulfate; Methanethiol; Acrylic acid; Dimethyl sulfide; Propenoyl-CoA; O-Acetyl-L-serine; 3-Hydroxypropanoate; O-Succinyl-L-homoserine; 4-Methylthio-2-oxobutanoic acid; Trithionate; Tetrathionate; S-Methyl-L-methionine; 2-(Methylthio)ethanesulfonate; S,S-Dimethyl-beta-propiothetin; 3-(Methylthio)propanoate; Dimethyl sulfone; Dimethyl sulfoxide; Methanesulfonic acid; Alkanesulfonate; S-Sulfanylglutathione; Polysulfide; 3-(Methylthio)propanoyl-CoA; 3-(Methylthio)acryloyl-CoA; (2R)-2-Hydroxy-4-(methylsulfanyl)butanoate; (2R)-4-(Dimethylsulfaniumyl)-2-hydroxybutanoate; Protein-trisulfide; 3-Aminopropyl(dimethyl)sulfanium; 3-Dimethylsulfoniopropionaldehyde

[Modules complete in this genome]
* Cysteine biosynthesis, serine => cysteine (M00021)

[Related pathways]
* Glycine, serine and threonine metabolism; Cysteine and methionine metabolism; Propanoate metabolism; Methane metabolism; Other carbon fixation pathways
